AGORA2 Escherichia coli P0304816 4: Pentose and glucuronate interconversions
Organism: Escherichia coli P0304816 4
16 reactions and 16 genes.

1. arabinose-5-phosphate isomerase, EC 5.3.1.13
   D-ribulose 5-phosphate(2-) <-> D-Arabinose 5-phosphate  (cytosol)
   Genes: ECP03048164_RS19150

2. altronate hydrolase, EC 4.2.1.7
   D-Altronate -> 2-Dehydro-3-deoxy-D-gluconate + H2O  (cytosol)
   Genes: ECP03048164_RS18605

3. 2-dehydro-3-deoxygluconokinase, EC 2.7.1.178, 2.7.1.45
   2-Dehydro-3-deoxy-D-gluconate + ATP -> 2-Dehydro-3-deoxy-D-gluconate 6-phosphate + ADP + H+  (cytosol)
   Genes: ECP03048164_RS20935

4. L-arabinose isomerase, EC 5.3.1.4
   L-arabinose <-> L-Ribulose  (cytosol)
   Genes: ECP03048164_RS02145

5. glucuronate isomerase (D-glucuronate), EC 5.3.1.12
   D-glucuronate <-> D-Fructuronate  (cytosol)
   Genes: ECP03048164_RS18610

6. Mannonate oxidoreductase, EC 1.1.1.57
   D-Mannonate + NAD+ <-> D-Fructuronate + H+ + NADH  (cytosol)
   Genes: ECP03048164_RS26065 or ECP03048164_RS20840

7. glucuronate isomerase (D-galacturonate), EC 5.3.1.12
   D-Galacturonate <-> D-Tagaturonate  (cytosol)
   Genes: ECP03048164_RS18610

8. tagaturonate reductase, EC 1.1.1.58
   D-Altronate + NAD+ <-> H+ + NADH + D-Tagaturonate  (cytosol)
   Genes: ECP03048164_RS20700

9. 3-keto-L-gulonate 6-phosphate decarboxylase, EC 4.1.1.85
   3-keto-L-gulonate-6-phosphate + H+ -> CO2 + L-Xylulose 5-phosphate  (cytosol)
   Genes: ECP03048164_RS24800

10. L-ribulose-5-phosphate 3-epimerase, EC 5.1.3.22, 5.-.-.-
   L-Ribulose 5-phosphate <-> L-Xylulose 5-phosphate  (cytosol)
   Genes: 1116180.3.3862_38.peg or 1116180.3.4841_37.peg

11. D-mannonate hydrolyase, EC 4.2.1.8
   D-Mannonate -> 2-Dehydro-3-deoxy-D-gluconate + H2O  (cytosol)
   Genes: ECP03048164_RS26060

12. L-ribulose-phosphate 4-epimerase, EC 5.1.3.4
   L-Ribulose 5-phosphate <-> D-xylulose 5-phosphate(2-)  (cytosol)
   Genes: ECP03048164_RS02140

13. Rhamnulokinase, EC 2.7.1.5
   ATP + L-xylulose <-> ADP + H+ + L-Xylulose 1-phosphate  (cytosol)
   Genes: ECP03048164_RS23010

14. xylose isomerase, EC 5.3.1.5
   aldehydo-D-xylose <-> D-xylulose  (cytosol)
   Genes: ECP03048164_RS21160

15. 3-Dehydro-L-gulonate:NAD+ 2-oxidoreductase, EC 1.1.1.130
   3-dehydro-L-gulonate + NADP+ <-> (4R,5S)-4,5,6-trihydroxy-2,3-dioxohexanoate + H+ + NADPH  (cytosol)
   Genes: ECP03048164_RS21215

16. 2,3 dioxo-L-gulonate reductase, EC 1.1.1.-
   (4R,5S)-4,5,6-trihydroxy-2,3-dioxohexanoate + H+ + NADH -> 3-dehydro-L-gulonate + NAD+  (cytosol)
   Genes: ECP03048164_RS21215

Genes: ECP03048164_RS21215, ECP03048164_RS19150, ECP03048164_RS18605, ECP03048164_RS02145, ECP03048164_RS20935, ECP03048164_RS18610, ECP03048164_RS24800, ECP03048164_RS26065, ECP03048164_RS20840, ECP03048164_RS26060, 1116180.3.3862_38.peg, 1116180.3.4841_37.peg, ECP03048164_RS02140, ECP03048164_RS23010, ECP03048164_RS20700, ECP03048164_RS21160